Path2Models BMID000000140669: Propanoate metabolism
Organism: Acaryochloris marina (strain MBIC 11017)
8 reactions and 13 genes.
The model assigns no subsystems; reactions are grouped by the KEGG pathway of their KEGG reaction, so a group may be only a fragment of its pathway. Arrows are two-way because the pipeline did not curate directions.

1. Acetyl-CoA:carbon-dioxide ligase (ADP-forming), EC 6.4.1.2
   H(+) + malonyl-CoA(5-) + ADP + phosphate <=> acetyl-CoA(4-) + ATP + bicarbonate  (intracellular)
   Genes: AM1_2122 or AM1_3882 or AM1_3932 or AM1_5633
   KEGG R00742

2. propanoyl-CoA:formate C-propanoyltransferase, EC 2.3.1.54
   formate + propionyl-CoA(4-) <=> CoA + 2-oxobutanoate  (intracellular)
   Genes: AM1_0439
   KEGG R06987

3. 2-Hydroxybutyrate:NAD+ oxidoreductase, EC 1.1.1.27
   H(+) + NADH(2-) + 2-oxobutanoate <=> 2-hydroxybutyrate + NAD(+)  (intracellular)
   Genes: AM1_5026
   KEGG R01000

4. Propane-1,3-diol:NAD+ 1-oxidoreductase, EC 1.1.1.1, 1.1.1.202
   H(+) + NADH(2-) + propanal <=> propan-1-ol + NAD(+)  (intracellular)
   Genes: MetaCyc_GCZJ_437_MONOMER or MetaCyc_GCZJ_1324_MONOMER or MetaCyc_GCZJ_2452_MONOMER
   KEGG R02377

5. (2S,3R)-3-Hydroxybutane-1,2,3-tricarboxylate hydro-lyase, EC 4.2.1.99
   (2S,3R)-3-hydroxybutane-1,2,3-tricarboxylate <=> (Z)-but-2-ene-1,2,3-tricarboxylate + H2O  (intracellular)
   Genes: AM1_1630 or MetaCyc_GCZJ_1620_MONOMER
   KEGG R04425

6. Propionyladenylate:CoA propionyltransferase, EC 6.2.1.1, 6.2.1.17
   H(+) + AMP + propionyl-CoA(4-) <=> CoA + propanoyl-AMP(1-)  (intracellular)
   Genes: AM1_2748
   KEGG R00926

7. ATP:propanoate adenylyltransferase, EC 2.8.3.1, 6.2.1.1, 6.2.1.17
   H(+) + ATP + propionate <=> diphosphate(3-) + propanoyl-AMP(1-)  (intracellular)
   Genes: AM1_2748
   KEGG R01354

8. ATP:propanoate phosphotransferase, EC 2.7.2.1, 2.7.2.15
   ATP + propionate <=> propanoyl phosphate + ADP  (intracellular)
   Genes: AM1_0445
   KEGG R01353